Gordonibacter pamelaeae 7-10-1-bT, DSM 19378 (opencobra/cobratoolbox): genome-scale metabolic model of Gordonibacter pamelaeae
File Gordonibacter_pamelaeae_7_10_1_bT_DSM_19378.mat in the GitHub repository opencobra/cobratoolbox.

The model has 954 reactions, 906 metabolites and 617 genes. Metabolites by compartment: cytosol 787, extracellular space 119.

Subsystems (reactions, genes):
- Exchange/demand reaction: 125, 103
- Glycerophospholipid metabolism: 117, 11
- Transport, extracellular: 114, 54
- Fatty acid synthesis: 92, 8
- Nucleotide interconversion: 49, 18
- Cell wall biosynthesis: 36, 22
- Vitamin B12 metabolism: 29, 17
- Valine, leucine, and isoleucine metabolism: 27, 11
- Glycolysis/gluconeogenesis: 21, 19
- Peptide metabolism: 18, 4
- Glycine, serine, alanine, and threonine metabolism: 16, 12
- Pyruvate metabolism: 15, 16
- Arginine and proline metabolism: 15, 18
- Reactions with no subsystem: 13, 46
- Folate metabolism: 13, 7
- Histidine metabolism: 12, 10
- Purine catabolism: 11, 5
- Citric acid cycle: 11, 16
- Purine synthesis: 11, 12
- Methionine and cysteine metabolism: 11, 7
- Pyrimidine synthesis: 11, 11
- NAD metabolism: 11, 7
- Aminosugar metabolism: 10, 10
- Phenylalanine metabolism: 10, 12
- Pentose phosphate pathway: 10, 9
- Ubiquinone and other terpenoid-quinone biosynthesis: 9, 8
- Terpenoid backbone biosynthesis: 9, 8
- Sulfur metabolism: 9, 38
- Vitamin B6 metabolism: 8, 6
- CoA synthesis: 8, 7
- Lysine metabolism: 7, 5
- Alanine and aspartate metabolism: 7, 11
- Glutamate metabolism: 7, 8
- Thiamine metabolism: 6, 6
- Pyrimidine catabolism: 6, 2
- Starch and sucrose metabolism: 5, 2
- Heme synthesis: 5, 4
- Unassigned: 5, 5
- Urea cycle: 4, 3
- Bile acid metabolism: 4, 3
- Vitamin B2 metabolism: 4, 4
- Propanoate metabolism: 3, 4
- Nitrogen metabolism: 3, 0
- Others: 3, 2
- Glyoxylate and dicarboxylate metabolism: 3, 53
- Nucleotide salvage pathway: 3, 3
- Tyrosine metabolism: 2, 2
- Pentose and glucuronate interconversions: 2, 4
- beta-Alanine metabolism: 2, 2
- Fatty acid oxidation: 2, 2
- Biotin metabolism: 2, 4
- Cholesterol metabolism: 2, 1
- Fructose and mannose metabolism: 2, 2
- Galactose metabolism: 2, 2
- tRNA Charging: 2, 2
- ROS detoxification: 2, 2
- Tropane, piperidine and pyridine alkaloid biosynthesis: 1, 0
- Butanoate metabolism: 1, 1
- Glutathione metabolism: 1, 4
- Tetrahydrobiopterin metabolism: 1, 1
- Miscellaneous: 1, 1
- Benzoate degradation: 1, 1
- Oxidative phosphorylation: 1, 1
- Tryptophan metabolism: 1, 1

Biomass reaction biomass525: 0.0078094 acyl carrier protein + 0.092476 Peptidoglycan polymer (n subunits) + 0.50006 L-alanine + 0.0078094 S-Adenosyl-L-methionine + 0.28827 L-argininium(1+) + 0.23468 L-asparagine + 0.23468 L-aspartate(1-) + 40.1701 ATP + 0.0078094 calcium(2+) + 0.0078094 Chloride + 0.0078094 Coenzyme A + 0.0078094 Co2+ + 0.12988 CTP + 0.0078094 Cu2+ + 0.08898 L-cysteine + 0.011747 dATP + 0.011747 dCTP + 0.011747 dGTP + DNA replication + 0.011747 dTTP + 0.0078094 Flavin adenine dinucleotide oxidized + 0.0078094 Fe2+ + 0.0078094 Fe3+ + 0.25601 L-glutamine + 0.25601 L-glutamate(1-) + 0.5958 Glycine + 0.2091 GTP + 34.7965 Water + 0.092623 L-histidine + 0.28255 L-isoleucine + 0.0078094 potassium + 0.43866 L-leucine + 0.33355 L-lysinium(1+) + 0.14934 L-methionine + 0.0078094 magnesium + 0.0078094 Mn2+ + 0.0078094 Nicotinamide adenine dinucleotide + 0.0078094 Nicotinamide adenine dinucleotide phosphate + 0.18056 L-phenylalanine + 0.21543 L-proline + Protein biosynthesis + 0.0078094 Pyridoxal 5-phosphate + 0.0078094 Riboflavin + RNA transcription + 0.2097 L-serine + 0.0078094 sulfate + 0.24665 L-threonine + 0.055157 L-tryptophan + 0.13425 L-tyrosine + 0.092476 Undecaprenyl diphosphate + 0.14027 UTP + 0.4116 L-valine + 0.0078094 Zinc => 0.092476 Peptidoglycan polymer (n-1 subunits) + 40 ADP + 0.0078094 apoprotein + Produced biomass + 40 proton + 39.9922 hydrogenphosphate + 0.6024 Diphosphate